Microbial metabolism in diverse environments - Planococcus plakortidis (part 2 of 2)
KEGG pathway ppla01120
Organism: Planococcus plakortidis (Prokaryotes > Bacteria > Bacilli > Planococcus)
Projected from a reference pathway through KEGG orthologs, so not all of it need apply to this organism.

Further reactions
Succinate <=> Succinyl-CoA. Succinyl-CoA + Acetate <=> Acetyl-CoA + Succinate (R10343, EC 2.8.3.18). Catalysed by succinyl-CoA:acetate CoA-transferase: BBI15_09755, BBI15_09765.
(S)-Malate <=> Glyoxylate. (S)-Malate + CoA <=> Acetyl-CoA + H2O + Glyoxylate (R00472, EC 2.3.3.9). Catalysed by malate synthase: BBI15_06670.
Pyruvate <=> Phosphoenolpyruvate. ATP + Pyruvate <=> ADP + Phosphoenolpyruvate (R00200, EC 2.7.1.40). Catalysed by pyruvate kinase: BBI15_02270.
Pyruvate <=> Acetyl-CoA. Pyruvate + CoA + NAD+ <=> Acetyl-CoA + CO2 + NADH + H+ (R00209, EC 1.2.1.104). Catalysed by pyruvate dehydrogenase E1 component subunit alpha: BBI15_05895; pyruvate dehydrogenase E1 component subunit beta: BBI15_05890; dihydrolipoyl dehydrogenase: BBI15_03485, BBI15_05880, BBI15_10750; pyruvate dehydrogenase E2 component (dihydrolipoyllysine-residue acetyltransferase): BBI15_05885.
Succinate semialdehyde <=> Succinate. Succinate semialdehyde + NAD+ + H2O <=> Succinate + NADH + H+ (R00713, EC 1.2.1.16). Catalysed by succinate-semialdehyde dehydrogenase / glutarate-semialdehyde dehydrogenase: gabD.
Succinate semialdehyde <=> Succinate. Succinate semialdehyde + NADP+ + H2O <=> Succinate + NADPH + H+ (R00714, EC 1.2.1.16, 1.2.1.79). Catalysed by succinate-semialdehyde dehydrogenase / glutarate-semialdehyde dehydrogenase: gabD.
(S)-3-Hydroxybutanoyl-CoA <=> Acetoacetyl-CoA. (S)-3-Hydroxybutanoyl-CoA + NADP+ <=> Acetoacetyl-CoA + NADPH + H+ (R01976, EC 1.1.1.157). Catalysed by 3-hydroxybutyryl-CoA dehydrogenase: BBI15_07780, BBI15_08340, BBI15_09110.
L-Glutamate <=> L-Glutamine. 2 L-Glutamate + NADP+ <=> L-Glutamine + 2-Oxoglutarate + NADPH + H+ (R00114, EC 1.4.1.13). Catalysed by glutamate synthase (NADPH) large chain: BBI15_09645; glutamate synthase (NADPH) small chain: BBI15_09640.
L-Glutamate <=> 2-Oxoglutarate. L-Glutamate + NAD+ + H2O <=> 2-Oxoglutarate + Ammonia + NADH + H+ (R00243, EC 1.4.1.2, 1.4.1.3). Catalysed by glutamate dehydrogenase: BBI15_01690, BBI15_16110; glutamate dehydrogenase (NAD(P)+): BBI15_13540.
2-Oxoglutarate <=> Succinyl-CoA. 2-Oxoglutarate + CoA + NAD+ <=> Succinyl-CoA + CO2 + NADH + H+ (R08549, EC 1.2.1.105). Catalysed by 2-oxoglutarate dehydrogenase E1 component: BBI15_04280; dihydrolipoyl dehydrogenase: BBI15_03485, BBI15_05880, BBI15_10750; 2-oxoglutarate dehydrogenase E2 component (dihydrolipoamide succinyltransferase): BBI15_04275.
L-Glutamyl-tRNA(Glu) <=> (S)-4-Amino-5-oxopentanoate. L-Glutamyl-tRNA(Glu) + NADPH + H+ <=> (S)-4-Amino-5-oxopentanoate + tRNA(Glu) + NADP+ (R04109, EC 1.2.1.70). Catalysed by glutamyl-tRNA reductase: BBI15_02590.
(S)-4-Amino-5-oxopentanoate <=> 5-Aminolevulinate. 5-Aminolevulinate <=> (S)-4-Amino-5-oxopentanoate (R02272, EC 5.4.3.8). Catalysed by glutamate-1-semialdehyde 2,1-aminomutase: BBI15_00660.
5-Aminolevulinate <=> Porphobilinogen. 2 5-Aminolevulinate <=> Porphobilinogen + 2 H2O (R00036, EC 4.2.1.24). Catalysed by porphobilinogen synthase: BBI15_02610.
Porphobilinogen <=> Hydroxymethylbilane. 4 Porphobilinogen + H2O <=> Hydroxymethylbilane + 4 Ammonia (R00084, EC 2.5.1.61). Catalysed by hydroxymethylbilane synthase: BBI15_02600.
Hydroxymethylbilane <=> Uroporphyrinogen III. Hydroxymethylbilane <=> Uroporphyrinogen III + H2O (R03165, EC 4.2.1.75). Catalysed by uroporphyrinogen-III synthase: BBI15_02605.
Isocitrate <=> Glyoxylate. Isocitrate <=> Succinate + Glyoxylate (R00479, EC 4.1.3.1). Catalysed by isocitrate/methylisocitrate lyase: BBI15_06665.
3-Phospho-D-glycerate <=> 3-Phosphonooxypyruvate. 3-Phospho-D-glycerate + NAD+ <=> 3-Phosphonooxypyruvate + NADH + H+ (R01513, EC 1.1.1.95). Catalysed by D-3-phosphoglycerate dehydrogenase / 2-oxoglutarate reductase: BBI15_09180.
Glycerone phosphate <=> Methylglyoxal. Glycerone phosphate <=> Methylglyoxal + Orthophosphate (R01016, EC 4.2.3.3). Catalysed by methylglyoxal synthase: BBI15_04630.
D-Ribose 5-phosphate <=> 5-Phospho-alpha-D-ribose 1-diphosphate. ATP + D-Ribose 5-phosphate <=> AMP + 5-Phospho-alpha-D-ribose 1-diphosphate (R01049, EC 2.7.6.1). Catalysed by ribose-phosphate pyrophosphokinase: BBI15_07825, BBI15_11920.
Glutaryl-CoA <=> Glutaconyl-1-CoA. Glutaryl-CoA + Acceptor <=> Glutaconyl-1-CoA + Reduced acceptor (R05579, EC 1.3.99.32). Catalysed by glutaryl-CoA dehydrogenase (non-decarboxylating): BBI15_08740.
D-Lysine <=> 6-Amino-2-oxohexanoate. D-Lysine + 2-Oxo acid <=> 6-Amino-2-oxohexanoate + D-Amino acid (R02851, EC 2.6.1.21). Catalysed by D-alanine transaminase: BBI15_01975.
L-Serine <=> O-Acetyl-L-serine. L-Serine + Acetyl-CoA <=> O-Acetyl-L-serine + CoA (R00586, EC 2.3.1.30). Catalysed by serine O-acetyltransferase: BBI15_12180.
Hydrogen sulfide + O-Acetyl-L-serine <=> Acetate + L-Cysteine. O-Acetyl-L-serine + Hydrogen sulfide <=> L-Cysteine + Acetate (R00897, EC 2.5.1.47). Catalysed by cysteine synthase: BBI15_12020, BBI15_16225.
L-Serine <=> 5,10-Methylenetetrahydromethanopterin. L-Serine + 5,6,7,8-Tetrahydromethanopterin <=> 5,10-Methylenetetrahydromethanopterin + Glycine + H2O (R09099, EC 2.1.2.1). Catalysed by glycine hydroxymethyltransferase: BBI15_08230.
2-Phospho-D-glycerate <=> 3-Phospho-D-glycerate (R01518, EC 5.4.2.11, 5.4.2.12). Catalysed by 2,3-bisphosphoglycerate-dependent phosphoglycerate mutase: BBI15_06745; 2,3-bisphosphoglycerate-independent phosphoglycerate mutase: BBI15_01315.
alpha-D-Glucose 6-phosphate <=> beta-D-Fructose 6-phosphate (R02740, EC 5.3.1.9). Catalysed by glucose-6-phosphate isomerase: BBI15_00125.
2,3-Dihydroxytoluene <=> 2-Hydroxy-6-keto-2,4-heptadienoate. 2,3-Dihydroxytoluene + Oxygen <=> 2-Hydroxy-6-keto-2,4-heptadienoate (R04089, EC 1.13.11.2). Catalysed by catechol 2,3-dioxygenase: BBI15_13785.
S-(Hydroxymethyl)glutathione <=> S-Formylglutathione. S-(Hydroxymethyl)glutathione + NAD+ <=> S-Formylglutathione + NADH + H+ (R06983, EC 1.1.1.284). Catalysed by S-(hydroxymethyl)glutathione dehydrogenase / alcohol dehydrogenase: BBI15_08720.
D-Gluconic acid <=> 6-Phospho-D-gluconate. ATP + D-Gluconic acid <=> ADP + 6-Phospho-D-gluconate (R01737, EC 2.7.1.12). Catalysed by gluconokinase: BBI15_03740.
D-Gluconic acid <=> 2-Keto-D-gluconic acid. D-Gluconic acid + FAD <=> 2-Keto-D-gluconic acid + FADH2 (R01741, EC 1.1.99.3). Catalysed by gluconate 2-dehydrogenase alpha chain: BBI15_13740, BBI15_15765; gluconate 2-dehydrogenase gamma chain: BBI15_13735, BBI15_15770.
2-Dehydro-3-deoxy-D-gluconate <=> (4S)-4,6-Dihydroxy-2,5-dioxohexanoate. 2-Dehydro-3-deoxy-D-gluconate + NAD+ <=> (4S)-4,6-Dihydroxy-2,5-dioxohexanoate + NADH + H+ (R01542, EC 1.1.1.127). Catalysed by 2-dehydro-3-deoxy-D-gluconate 5-dehydrogenase: BBI15_09090.
L-Aspartate 4-semialdehyde <=> (2S,4S)-4-Hydroxy-2,3,4,5-tetrahydrodipicolinate. L-Aspartate 4-semialdehyde + Pyruvate <=> (2S,4S)-4-Hydroxy-2,3,4,5-tetrahydrodipicolinate + H2O (R10147, EC 4.3.3.7). Catalysed by 4-hydroxy-tetrahydrodipicolinate synthase: BBI15_09825.
5-Hydroxyectoine <=> (2S,3S)-2-Acetamido-3-hydroxy-4-aminobutyrate. 5-Hydroxyectoine + H2O <=> (2S,3S)-2-Acetamido-3-hydroxy-4-aminobutyrate (R13638, EC 3.5.4.44). Catalysed by ectoine hydrolase: BBI15_00160.
3-Hydroxypimeloyl-CoA <=> 3-Oxopimeloyl-CoA. 3-Hydroxypimeloyl-CoA + NAD+ <=> 3-Oxopimeloyl-CoA + NADH + H+ (R05305, EC 1.1.1.35). Catalysed by 3-hydroxyacyl-CoA dehydrogenase: BBI15_01420.
3-Oxopimeloyl-CoA <=> Glutaryl-CoA. 3-Oxopimeloyl-CoA + CoA <=> Glutaryl-CoA + Acetyl-CoA (R05586, EC 2.3.1.16). Catalysed by acetyl-CoA acyltransferase: BBI15_01425, BBI15_14175.
(S)-Allantoin <=> Allantoate. (S)-Allantoin + H2O <=> Allantoate (R02425, EC 3.5.2.5). Catalysed by allantoinase: BBI15_09980.
Ammonia <=> L-Glutamine. ATP + L-Glutamate + Ammonia <=> ADP + Orthophosphate + L-Glutamine (R00253, EC 6.3.1.2). Catalysed by glutamine synthetase: BBI15_05005.
Acrylic acid <=> Acrylamide. Acrylic acid + Ammonia <=> Acrylamide + H2O (R05551, EC 3.5.1.4). Catalysed by amidase: BBI15_00440, BBI15_09475, BBI15_10980.
3'-Phosphoadenylyl sulfate <=> Adenylyl sulfate. 3'-Phosphoadenylyl sulfate + H2O <=> Adenylyl sulfate + Orthophosphate (R00508, EC 3.1.3.7). Catalysed by bifunctional oligoribonuclease and PAP phosphatase NrnA: BBI15_02240.
O-Succinyl-L-homoserine + Hydrogen sulfide <=> L-Homocysteine + Succinate (R01288, EC 2.5.1.48). Catalysed by cystathionine gamma-synthase: BBI15_00165, BBI15_06390, BBI15_06805.
Thiosulfate <=> Sulfite. Thiosulfate + Cyanide ion <=> Sulfite + Thiocyanate (R01931, EC 2.8.1.1). Catalysed by thiosulfate/3-mercaptopyruvate sulfurtransferase: BBI15_04495, BBI15_15610.
D-Glucose 1-phosphate <=> UDP-glucose. UTP + D-Glucose 1-phosphate <=> Diphosphate + UDP-glucose (R00289, EC 2.7.7.9). Catalysed by UTP--glucose-1-phosphate uridylyltransferase: BBI15_06970.
Ethanol <=> Acetaldehyde. Ethanol + NAD+ <=> Acetaldehyde + NADH + H+ (R00754, EC 1.1.1.1). Catalysed by S-(hydroxymethyl)glutathione dehydrogenase / alcohol dehydrogenase: BBI15_08720.
D-Fructose 1-phosphate <=> Glycerone phosphate. D-Fructose 1-phosphate <=> Glycerone phosphate + D-Glyceraldehyde (R02568, EC 4.1.2.13). Catalysed by fructose-bisphosphate aldolase, class I: BBI15_16040; fructose-bisphosphate aldolase, class II: BBI15_08295.
beta-D-Glucose <=> beta-D-Glucose 6-phosphate. ATP + beta-D-Glucose <=> ADP + beta-D-Glucose 6-phosphate (R01600, EC 2.7.1.2). Catalysed by glucokinase: BBI15_00095.
alpha-D-Glucose <=> alpha-D-Glucose 6-phosphate. ATP + alpha-D-Glucose <=> ADP + alpha-D-Glucose 6-phosphate (R01786, EC 2.7.1.2). Catalysed by glucokinase: BBI15_00095.
D-Glucose 1-phosphate <=> alpha-D-Glucose 6-phosphate (R00959, EC 5.4.2.2). Catalysed by phosphoglucomutase: BBI15_00870.
Butanoyl-CoA <=> Crotonoyl-CoA. Butanoyl-CoA + FAD <=> FADH2 + Crotonoyl-CoA (R01175, EC 1.3.8.1). Catalysed by butyryl-CoA dehydrogenase: BBI15_08330.
L-Homoserine <=> O-Phospho-L-homoserine. ATP + L-Homoserine <=> ADP + O-Phospho-L-homoserine (R01771, EC 2.7.1.39). Catalysed by homoserine kinase: BBI15_06585.
O-Phospho-L-homoserine <=> L-Threonine. O-Phospho-L-homoserine + H2O <=> L-Threonine + Orthophosphate (R01466, EC 4.2.3.1). Catalysed by threonine synthase: BBI15_06590.
L-Homoserine <=> L-Aspartate 4-semialdehyde. L-Homoserine + NAD+ <=> L-Aspartate 4-semialdehyde + NADH + H+ (R01773, EC 1.1.1.3). Catalysed by homoserine dehydrogenase: BBI15_00175, BBI15_06595.
L-Homoserine <=> L-Aspartate 4-semialdehyde. L-Homoserine + NADP+ <=> L-Aspartate 4-semialdehyde + NADPH + H+ (R01775, EC 1.1.1.3). Catalysed by homoserine dehydrogenase: BBI15_00175, BBI15_06595.
L-Homoserine <=> O-Succinyl-L-homoserine. Succinyl-CoA + L-Homoserine <=> CoA + O-Succinyl-L-homoserine (R01777, EC 2.3.1.46). Catalysed by homoserine O-acetyltransferase/O-succinyltransferase: BBI15_08820.
(S)-Lactaldehyde <=> (S)-Lactate. (S)-Lactaldehyde + NAD+ + H2O <=> (S)-Lactate + NADH + H+ (R01446, EC 1.2.1.22). Catalysed by lactaldehyde dehydrogenase / glycolaldehyde dehydrogenase: BBI15_10820.
N-Succinyl-LL-2,6-diaminoheptanedioate <=> LL-2,6-Diaminoheptanedioate. N-Succinyl-LL-2,6-diaminoheptanedioate + H2O <=> Succinate + LL-2,6-Diaminoheptanedioate (R02734, EC 3.5.1.18). Catalysed by succinyl-diaminopimelate desuccinylase: BBI15_00470, BBI15_01970.
LL-2,6-Diaminoheptanedioate <=> meso-2,6-Diaminoheptanedioate (R02735, EC 5.1.1.7). Catalysed by diaminopimelate epimerase: BBI15_04290.
meso-2,6-Diaminoheptanedioate <=> L-Lysine. meso-2,6-Diaminoheptanedioate <=> L-Lysine + CO2 (R00451, EC 4.1.1.20). Catalysed by diaminopimelate decarboxylase: BBI15_04900.
D-Allose 6-phosphate <=> D-Allulose 6-phosphate (R09030, EC 5.3.1.6). Catalysed by ribose 5-phosphate isomerase B: BBI15_08240.
3-Hydroxy-3-(4-methylpent-3-en-1-yl)glutaryl-CoA <=> 7-Methyl-3-oxo-6-octenoyl-CoA. 3-Hydroxy-3-(4-methylpent-3-en-1-yl)glutaryl-CoA <=> 7-Methyl-3-oxo-6-octenoyl-CoA + Acetate (R08090, EC 4.1.3.4). Catalysed by hydroxymethylglutaryl-CoA lyase: BBI15_04955, BBI15_10930.
7-Methyl-3-oxo-6-octenoyl-CoA <=> 5-Methylhex-4-enoyl-CoA + Acetyl-CoA. 7-Methyl-3-oxo-6-octenoyl-CoA + CoA <=> 5-Methylhex-4-enoyl-CoA + Acetyl-CoA (R08091, EC 2.3.1.16). Catalysed by acetyl-CoA acyltransferase: BBI15_01425, BBI15_14175.
5-Methyl-3-oxo-4-hexenoyl-CoA <=> 3-Methylcrotonyl-CoA. 5-Methyl-3-oxo-4-hexenoyl-CoA + CoA <=> 3-Methylcrotonyl-CoA + Acetyl-CoA (R08095, EC 2.3.1.16). Catalysed by acetyl-CoA acyltransferase: BBI15_01425, BBI15_14175.
2,3,4,5-Tetrahydrodipicolinate <=> (2S,4S)-4-Hydroxy-2,3,4,5-tetrahydrodipicolinate. 2,3,4,5-Tetrahydrodipicolinate + NAD+ + H2O <=> (2S,4S)-4-Hydroxy-2,3,4,5-tetrahydrodipicolinate + NADH + H+ (R04198, EC 1.17.1.8). Catalysed by 4-hydroxy-tetrahydrodipicolinate reductase: BBI15_04635.
2,3,4,5-Tetrahydrodipicolinate <=> (2S,4S)-4-Hydroxy-2,3,4,5-tetrahydrodipicolinate. 2,3,4,5-Tetrahydrodipicolinate + NADP+ + H2O <=> (2S,4S)-4-Hydroxy-2,3,4,5-tetrahydrodipicolinate + NADPH + H+ (R04199, EC 1.17.1.8). Catalysed by 4-hydroxy-tetrahydrodipicolinate reductase: BBI15_04635.
3-Sulfocatechol <=> 2-Hydroxymuconate. 3-Sulfocatechol + Oxygen + H2O <=> 2-Hydroxymuconate + Sulfite (R07795, EC 1.13.11.2). Catalysed by catechol 2,3-dioxygenase: BBI15_13785.
Parathion <=> Paraoxon. Parathion + [Reduced NADPH---hemoprotein reductase] + Oxygen <=> Paraoxon + [Oxidized NADPH---hemoprotein reductase] + Sulfur + H2O (R05259, EC 1.14.14.1). Catalysed by cytochrome P450 / NADPH-cytochrome P450 reductase: BBI15_15485.
Chloroacetaldehyde <=> Chloroacetic acid. Chloroacetaldehyde + NAD+ + H2O <=> Chloroacetic acid + NADH + H+ (R05286, EC 1.2.1.3). Catalysed by aldehyde dehydrogenase (NAD+): BBI15_00220.
Chloroacetic acid <=> Glycolate. Chloroacetic acid + H2O <=> Glycolate + Hydrochloric acid (R05287, EC 3.8.1.2). Catalysed by 2-haloacid dehalogenase: BBI15_07660.
trans-3-Chloro-2-propene-1-ol <=> trans-3-Chloroallyl aldehyde. trans-3-Chloro-2-propene-1-ol + NAD+ <=> trans-3-Chloroallyl aldehyde + NADH + H+ (R05233, EC 1.1.1.1). Catalysed by S-(hydroxymethyl)glutathione dehydrogenase / alcohol dehydrogenase: BBI15_08720.
trans-3-Chloroallyl aldehyde <=> trans-3-Chloroacrylic acid. trans-3-Chloroallyl aldehyde + H2O <=> trans-3-Chloroacrylic acid + 2 H+ (R05237, EC 1.2.1.3). Catalysed by aldehyde dehydrogenase (NAD+): BBI15_00220.
cis-3-Chloro-2-propene-1-ol <=> cis-3-Chloroallyl aldehyde. cis-3-Chloro-2-propene-1-ol + NAD+ <=> cis-3-Chloroallyl aldehyde + NADH + H+ (R05234, EC 1.1.1.1). Catalysed by S-(hydroxymethyl)glutathione dehydrogenase / alcohol dehydrogenase: BBI15_08720.
cis-3-Chloroallyl aldehyde <=> cis-3-Chloroacrylic acid. cis-3-Chloroallyl aldehyde + H2O <=> cis-3-Chloroacrylic acid + 2 H+ (R05238, EC 1.2.1.3). Catalysed by aldehyde dehydrogenase (NAD+): BBI15_00220.
3-Vinylcatechol <=> 2-Hydroxy-6-oxoocta-2,4,7-trienoate. 3-Vinylcatechol + Oxygen <=> 2-Hydroxy-6-oxoocta-2,4,7-trienoate (R05404, EC 1.13.11.2). Catalysed by catechol 2,3-dioxygenase: BBI15_13785.
Benzoylacetyl-CoA <=> Benzoyl-CoA. Benzoylacetyl-CoA + CoA <=> Benzoyl-CoA + Acetyl-CoA (R05506, EC 2.3.1.16). Catalysed by acetyl-CoA acyltransferase: BBI15_01425, BBI15_14175.
4-Chlorocatechol <=> 5-Chloro-2-hydroxymuconic semialdehyde. 4-Chlorocatechol + Oxygen <=> 5-Chloro-2-hydroxymuconic semialdehyde (R05406, EC 1.13.11.2). Catalysed by catechol 2,3-dioxygenase: BBI15_13785.
1-Hydroxymethylnaphthalene <=> 1-Naphthaldehyde. 1-Hydroxymethylnaphthalene + NAD+ <=> 1-Naphthaldehyde + NADH + H+ (R06917, EC 1.1.1.1). Catalysed by S-(hydroxymethyl)glutathione dehydrogenase / alcohol dehydrogenase: BBI15_08720.
(2-Naphthyl)methanol <=> 2-Naphthaldehyde. (2-Naphthyl)methanol + NAD+ <=> 2-Naphthaldehyde + NADH + H+ (R06927, EC 1.1.1.1). Catalysed by S-(hydroxymethyl)glutathione dehydrogenase / alcohol dehydrogenase: BBI15_08720.
2-Phenylacetamide <=> Phenylacetic acid. 2-Phenylacetamide + H2O <=> Phenylacetic acid + Ammonia (R02540, EC 3.5.1.4). Catalysed by amidase: BBI15_00440, BBI15_09475, BBI15_10980.
Benzamide <=> Benzoate. Benzamide + H2O <=> Benzoate + Ammonia (R05590, EC 3.5.1.4). Catalysed by amidase: BBI15_00440, BBI15_09475, BBI15_10980.
L-Fucose <=> L-Fucono-1,5-lactone. L-Fucose + NAD+ <=> L-Fucono-1,5-lactone + NADH + H+ (R08926, EC 1.1.1.122). Catalysed by D-threo-aldose 1-dehydrogenase: BBI15_15470.
scyllo-Inositol <=> 2,4,6/3,5-Pentahydroxycyclohexanone. scyllo-Inositol + NADP+ <=> 2,4,6/3,5-Pentahydroxycyclohexanone + NADPH + H+ (R09954, EC 1.1.1.-). Catalysed by scyllo-inositol 2-dehydrogenase (NADP+): BBI15_15385.
Methanesulfonic acid <=> Sulfite. Methanesulfonic acid + Reduced FMN + Oxygen <=> FMN + Sulfite + H2O + Formaldehyde (R10206, EC 1.14.14.34, 1.14.14.5). Catalysed by FMN reductase: BBI15_08615.
3,24-Dioxocholest-4-en-26-oyl-CoA <=> 3-Oxochol-4-en-24-oyl-CoA. 3,24-Dioxocholest-4-en-26-oyl-CoA + CoA <=> 3-Oxochol-4-en-24-oyl-CoA + Propanoyl-CoA (R13467, EC 2.3.1.16). Catalysed by acetyl-CoA acyltransferase: BBI15_01425, BBI15_14175.
3,22-Dioxochol-4-en-24-oyl-CoA <=> 3-Oxopregnene-20-carboxyl-CoA. 3,22-Dioxochol-4-en-24-oyl-CoA + CoA <=> 3-Oxopregnene-20-carboxyl-CoA + Acetyl-CoA (R13471, EC 2.3.1.16). Catalysed by acetyl-CoA acyltransferase: BBI15_01425, BBI15_14175.
3-[(3aS,4S,5R,7aS)-5-Hydroxy-7a-methyl-1-oxooctahydro-1H-inden-4-yl]-3-oxopropanoyl-CoA <=> (3aS,4S,5R,7aS)-5-Hydroxy-7a-methyl-1-oxooctahydro-1H-indene-4-carboxyl-CoA + Acetyl-CoA. 3-[(3aS,4S,5R,7aS)-5-Hydroxy-7a-methyl-1-oxooctahydro-1H-inden-4-yl]-3-oxopropanoyl-CoA + CoA <=> (3aS,4S,5R,7aS)-5-Hydroxy-7a-methyl-1-oxooctahydro-1H-indene-4-carboxyl-CoA + Acetyl-CoA (R13479, EC 2.3.1.16). Catalysed by acetyl-CoA acyltransferase: BBI15_01425, BBI15_14175.
9-Carboxy-6-methyl-3,7-dioxononanoyl-CoA <=> 7-Carboxy-4-methyl-5-oxoheptanoyl-CoA. 9-Carboxy-6-methyl-3,7-dioxononanoyl-CoA + CoA <=> 7-Carboxy-4-methyl-5-oxoheptanoyl-CoA + Acetyl-CoA (R13483, EC 2.3.1.16). Catalysed by acetyl-CoA acyltransferase: BBI15_01425, BBI15_14175.

Other genes on the map
BBI15_14190: CoA transferase [K01796; EC 5.1.99.4]

Modules complete in this genome
Pentose phosphate pathway, non-oxidative phase, fructose-6P => ribose-5P (M00007)
